Path2Models BMID000000142771: Arginine and proline metabolism
Organism: Helicobacter pylori Puno135
29 reactions and 17 genes.
The model assigns no subsystems; reactions are grouped by the KEGG pathway of their KEGG reaction, so a group may be only a fragment of its pathway. Arrows are two-way because the pipeline did not curate directions.

1. L-Glutamate:ammonia ligase (ADP-forming), EC 6.3.1.2
   H(+) + L-glutamine zwitterion + ADP + phosphate ⇌ NH4(+) + ATP + L-glutamate  (intracellular)
   Genes: HPPN135_02505

2. L-Glutamate:NADP+ oxidoreductase (deaminating), EC 1.4.1.13, 1.4.1.2, 1.4.1.3, 1.4.1.4
   H2O + NADP(+) + L-glutamate ⇌ H(+) + NH4(+) + 2-oxoglutarate + NADPH  (intracellular)
   Genes: HPPN135_05485 or HPPN135_03310

3. L-erythro-4-hydroxyglutamate:2-oxoglutarate aminotransferase, EC 2.6.1.1, 2.6.1.23
   2-oxoglutarate + 4-hydroxy-L-glutamate(1-) ⇌ L-glutamate + D-4-hydroxy-2-oxoglutarate  (intracellular)
   Genes: HPPN135_03310

4. D-4-Hydroxy-2-oxoglutarate glyoxylate-lyase, EC 4.1.1.3, 4.1.2.14, 4.1.3.16
   pyruvate + glyoxylate ⇌ D-4-hydroxy-2-oxoglutarate  (intracellular)
   Genes: HPPN135_05610

5. D-Aspartate:2-oxoglutarate aminotransferase, EC 2.6.1.21
   4-hydroxy-L-glutamate(1-) + oxaloacetate ⇌ D-4-hydroxy-2-oxoglutarate + D-aspartate(1-)  (intracellular)
   Genes: HPPN135_03310

6. (S)-1-pyrroline-5-carboxylate:NAD+ oxidoreductase, EC 1.5.1.-, 1.5.1.12
   2 H2O + (S)-1-pyrroline-5-carboxylate + NAD(+) ⇌ H(+) + NADH(2-) + L-glutamate  (intracellular)
   Genes: HPPN135_00280

7. (S)-1-pyrroline-5-carboxylate:NADP+ oxidoreductase, EC 1.5.1.12
   2 H2O + (S)-1-pyrroline-5-carboxylate + NADP(+) ⇌ H(+) + NADPH + L-glutamate  (intracellular)
   Genes: HPPN135_00280

8. L-Glutamate 5-semialdehyde:NAD+ oxidoreductase, EC 1.5.1.12
   H2O + L-glutamic 5-semialdehyde zwitterion + NAD(+) ⇌ 2 H(+) + NADH(2-) + L-glutamate  (intracellular)
   Genes: HPPN135_00280

9. L-glutamate:NAD+ oxidoreductase (deaminating), EC 1.4.1.2, 1.4.1.3, 1.4.1.4
   H2O + NAD(+) + L-glutamate ⇌ H(+) + NADH(2-) + NH4(+) + 2-oxoglutarate  (intracellular)
   Genes: HPPN135_05485 or HPPN135_03310

10. L-Proline:NAD+ 5-oxidoreductase, EC 1.5.1.2, 1.5.99.8
   H(+) + H(+) + NADH(2-) + (S)-1-pyrroline-5-carboxylate ⇌ L-proline + NAD(+)  (intracellular)
   Genes: HPPN135_05925 or HPPN135_00280

11. trans-4-Hydroxy-L-proline:NAD+ 5-oxidoreductase, EC 1.5.1.12, 1.5.1.2
   H(+) + H(+) + NADH(2-) + 1-pyrroline-3-hydroxy-5-carboxylate ⇌ NAD(+) + trans-4-hydroxy-L-proline zwitterion  (intracellular)
   Genes: HPPN135_05925

12. trans-4-Hydroxy-L-proline:NADP+ 5-oxidoreductase, EC 1.5.1.12, 1.5.1.2
   H(+) + H(+) + NADPH + 1-pyrroline-3-hydroxy-5-carboxylate ⇌ NADP(+) + trans-4-hydroxy-L-proline zwitterion  (intracellular)
   Genes: HPPN135_05925

13. trans-4-Hydroxy-L-proline:(acceptor) oxidoreductase, EC 1.5.-.-, 1.5.1.12, 1.5.99.8
   H(+) + FADH2 + 1-pyrroline-3-hydroxy-5-carboxylate ⇌ trans-4-hydroxy-L-proline zwitterion + FAD  (intracellular)
   Genes: HPPN135_05925

14. L-Proline:NADP+ 5-oxidoreductase, EC 1.5.1.2
   2 H(+) + (S)-1-pyrroline-5-carboxylate + NADPH ⇌ L-proline + NADP(+)  (intracellular)
   Genes: HPPN135_05925 or HPPN135_00280

15. L-1-Pyrroline-3-hydroxy-5-carboxylate:NADP+ oxidoreductase, EC 1.5.1.12
   2 H2O + NADP(+) + 1-pyrroline-3-hydroxy-5-carboxylate ⇌ H(+) + 4-hydroxy-L-glutamate(1-) + NADPH  (intracellular)
   Genes: HPPN135_00280

16. L-1-Pyrroline-3-hydroxy-5-carboxylate:NAD+ oxidoreductase, EC 1.5.1.-, 1.5.1.12
   2 H2O + NAD(+) + 1-pyrroline-3-hydroxy-5-carboxylate ⇌ H(+) + NADH(2-) + 4-hydroxy-L-glutamate(1-)  (intracellular)
   Genes: HPPN135_00280

17. L-erythro-4-Hydroxyglutamate:NAD+ oxidoreductase, EC 1.5.1.12, 1.5.99.8
   H2O + L-4-hydroxyglutamate semialdehyde + NAD(+) ⇌ 2 H(+) + NADH(2-) + 4-hydroxy-L-glutamate(1-)  (intracellular)
   Genes: HPPN135_00280

18. L-proline:(acceptor) oxidoreductase, EC 1.5.99.8
   H(+) + AH2 + (S)-1-pyrroline-5-carboxylate ⇌ L-proline + an oxidized electron acceptor  (intracellular)
   Genes: HPPN135_00280 or HPPN135_05925

19. Urea amidohydrolase, EC 3.5.1.5
   2 H(+) + urea + H2O ⇌ CO(2) + 2 NH4(+)  (intracellular)
   Genes: HPPN135_00365 or HPPN135_00370 or HPPN135_05405 or HPPN135_05410

20. L-arginine carboxy-lyase (agmatine-forming), EC 4.1.1.19
   H(+) + L-argininium(1+) ⇌ CO(2) + agmatinium(2+)  (intracellular)
   Genes: HPPN135_05250

21. N-Carbamoylputrescine amidohydrolase, EC 3.5.1.53
   2 H(+) + N-carbamoylputrescinium(1+) + H2O ⇌ putrescine + CO(2) + NH4(+)  (intracellular)
   Genes: HPPN135_03735

22. carboxyspermidine carboxy-lyase (spermidine-forming), EC 4.1.1.-, 4.1.1.96
   H(+) + carboxyspermidine ⇌ spermidine(3+) + CO(2)  (intracellular)
   Genes: HPPN135_00100

23. carboxynorspermidine carboxy-lyase (norspermidine-forming), EC 4.1.1.-, 4.1.1.96
   H(+) + carboxynorspermidine ⇌ CO(2) + bis(3-azaniumylpropyl)azanium  (intracellular)
   Genes: HPPN135_00100

24. S-adenosylmethioninamine:putrescine 3-aminopropyltransferase, EC 2.5.1.16
   H(+) + spermidine(3+) + 5'-S-methyl-5'-thioadenosine ⇌ putrescine + S-adenosylmethioninaminium  (intracellular)
   Genes: HPPN135_04095

25. S-adenosylmethioninamine:spermidine 3-aminopropyltransferase, EC 2.5.1.16, 2.5.1.22
   H(+) + 5'-S-methyl-5'-thioadenosine + spermine(4+) ⇌ spermidine(3+) + S-adenosylmethioninaminium  (intracellular)
   Genes: HPPN135_04095

26. 4-Guanidinobutanamide amidohydrolase, EC 3.5.1.4
   H2O + 4-guanidiniumylbutanamide(1+) ⇌ 4-guanidinobutanoic acid zwitterion + NH4(+)  (intracellular)
   Genes: HPPN135_01515

27. L-Glutamine amidohydrolase, EC 1.4.1.13, 1.4.7.1, 3.5.1.2, 3.5.1.38, 4.3.3.6, 6.3.5.4, 6.3.5.5
   H2O + L-glutamine zwitterion ⇌ NH4(+) + L-glutamate  (intracellular)
   Genes: HPPN135_02505

28. L-Arginine amidinohydrolase, EC 3.5.3.1
   H2O + L-argininium(1+) ⇌ L-ornithinium(1+) + urea  (intracellular)
   Genes: HPPN135_07765

29. N-Methylimidazolidine-2,4-dione amidohydrolase (ATP-hydrolysing), EC 3.5.2.14
   2 H(+) + N-carbamoylsarcosinate + ADP + phosphate ⇌ N-methylhydantoin + 2 H2O + ATP  (intracellular)
   Genes: HPPN135_03425